# Arginine and proline metabolism - Helicobacter pylori oki828
KEGG pathway hpyh00330
Organism: Helicobacter pylori oki828 (Prokaryotes > Bacteria > Campylobacterota > Helicobacter)
The steps and any description are KEGG's general ones. This genome's genes are matched to them by orthology.
Class: Metabolism > Amino acid metabolism

## Proline degradation, proline => glutamate (module M00970, complete in this genome)
Step 1: L-Proline => (S)-1-Pyrroline-5-carboxylate. L-Proline + Quinone <=> (S)-1-Pyrroline-5-carboxylate + Hydroquinone (R01253, EC 1.5.5.2). Catalysed by RHH-type transcriptional regulator, proline utilization regulon repressor / proline dehydrogenase / delta 1-pyrroline-5-carboxylate dehydrogenase: HPOKI828_00325.
Step 2: (S)-1-Pyrroline-5-carboxylate <=> L-Glutamate 5-semialdehyde. L-Glutamate 5-semialdehyde <=> (S)-1-Pyrroline-5-carboxylate + H2O (R03314). Non-enzymatic.
Step 3: L-Glutamate 5-semialdehyde => L-Glutamate. L-Glutamate 5-semialdehyde + NADP+ + H2O <=> L-Glutamate + NADPH + H+ (R13148, EC 1.2.1.88). Catalysed by RHH-type transcriptional regulator, proline utilization regulon repressor / proline dehydrogenase / delta 1-pyrroline-5-carboxylate dehydrogenase: HPOKI828_00325.

## Polyamine biosynthesis, arginine => agmatine => putrescine => spermidine (module M00133, partly present)
Step 1: L-Arginine => Agmatine. L-Arginine <=> Agmatine + CO2 (R00566, EC 4.1.1.19). Catalysed by arginine decarboxylase: HPOKI828_05095.
Step 2: Agmatine => Putrescine. Reaction R01157. No gene is listed for this step.
Step 3: New starting compound: S-Adenosyl-L-methionine => S-Adenosylmethioninamine. Reaction R00178. No gene is listed for this step.
Step 4: S-Adenosylmethioninamine + Putrescine => Spermidine. S-Adenosylmethioninamine + Putrescine <=> 5'-Methylthioadenosine + Spermidine (R01920, EC 2.5.1.16). Catalysed by spermidine synthase: speE (HPOKI828_04240).

## Further reactions
(S)-1-Pyrroline-5-carboxylate <=> L-Proline. L-Proline + NADP+ <=> (S)-1-Pyrroline-5-carboxylate + NADPH + H+ (R01251, EC 1.5.1.2). Catalysed by pyrroline-5-carboxylate reductase: HPOKI828_05770.
(S)-1-Pyrroline-5-carboxylate <=> L-Proline. L-Proline + NAD+ <=> (S)-1-Pyrroline-5-carboxylate + NADH + H+ (R01248, EC 1.5.1.2). Catalysed by pyrroline-5-carboxylate reductase: HPOKI828_05770.
L-Arginine => L-Ornithine. L-Arginine + H2O <=> L-Ornithine + Urea (R00551, EC 3.5.3.1). Catalysed by arginase: HPOKI828_07720.
4-Guanidinobutanamide => 4-Guanidinobutanoate. 4-Guanidinobutanamide + H2O <=> 4-Guanidinobutanoate + Ammonia (R03180, EC 3.5.1.4). Catalysed by amidase: amiE (HPOKI828_01580).
Agmatine => N-Carbamoylputrescine. Agmatine + H2O <=> N-Carbamoylputrescine + Ammonia (R01416, EC 3.5.3.12). Catalysed by agmatine deiminase: HPOKI828_07800.
N-Carbamoylputrescine => Putrescine. N-Carbamoylputrescine + H2O <=> Putrescine + CO2 + Ammonia (R01152, EC 3.5.1.53). Catalysed by N-carbamoylputrescine amidase: HPOKI828_03830.
Agmatine => N1-[(S)-3-amino-3-carboxypropyl]agmatine. N1-[(S)-3-amino-3-carboxypropyl]agmatine + NADP+ + H2O <=> Agmatine + L-Aspartate 4-semialdehyde + NADPH + H+ (R13291, EC 1.5.1.55). Catalysed by carboxyaminopropylagmatine dehydrogenase: HPOKI828_07560.
N1-[(S)-3-amino-3-carboxypropyl]agmatine => N1-(3-Aminopropyl)agmatine. N1-[(S)-3-amino-3-carboxypropyl]agmatine <=> N1-(3-Aminopropyl)agmatine + CO2 (R13284, EC 4.1.1.127). Catalysed by carboxyaminopropylagmatine decarboxylase: HPOKI828_07950.
L-Glutamate 5-semialdehyde => L-Glutamate. L-Glutamate 5-semialdehyde + NAD+ + H2O <=> L-Glutamate + NADH + H+ (R00245, EC 1.2.1.88). Catalysed by RHH-type transcriptional regulator, proline utilization regulon repressor / proline dehydrogenase / delta 1-pyrroline-5-carboxylate dehydrogenase: HPOKI828_00325.
(S)-1-Pyrroline-5-carboxylate => L-Glutamate. (S)-1-Pyrroline-5-carboxylate + NAD+ + 2 H2O <=> L-Glutamate + NADH + H+ (R00707, EC 1.2.1.88). Catalysed by RHH-type transcriptional regulator, proline utilization regulon repressor / proline dehydrogenase / delta 1-pyrroline-5-carboxylate dehydrogenase: HPOKI828_00325.
L-1-Pyrroline-3-hydroxy-5-carboxylate => Hydroxyproline. Hydroxyproline + NAD+ <=> L-1-Pyrroline-3-hydroxy-5-carboxylate + NADH + H+ (R03291, EC 1.5.1.2). Catalysed by pyrroline-5-carboxylate reductase: HPOKI828_05770.
L-1-Pyrroline-3-hydroxy-5-carboxylate => Hydroxyproline. Hydroxyproline + NADP+ <=> L-1-Pyrroline-3-hydroxy-5-carboxylate + NADPH + H+ (R03293, EC 1.5.1.2). Catalysed by pyrroline-5-carboxylate reductase: HPOKI828_05770.
L-4-Hydroxyglutamate semialdehyde => L-erythro-4-Hydroxyglutamate. L-erythro-4-Hydroxyglutamate + NADH + H+ <=> L-4-Hydroxyglutamate semialdehyde + NAD+ + H2O (R05051, EC 1.2.1.88). Catalysed by RHH-type transcriptional regulator, proline utilization regulon repressor / proline dehydrogenase / delta 1-pyrroline-5-carboxylate dehydrogenase: HPOKI828_00325.
L-erythro-4-Hydroxyglutamate => (4R)-4-Hydroxy-2-oxoglutarate. L-erythro-4-Hydroxyglutamate + 2-Oxoglutarate <=> (4R)-4-Hydroxy-2-oxoglutarate + L-Glutamate (R05052, EC 2.6.1.1). Catalysed by aspartate aminotransferase: HPOKI828_03410.
L-1-Pyrroline-3-hydroxy-5-carboxylate => L-erythro-4-Hydroxyglutamate. L-1-Pyrroline-3-hydroxy-5-carboxylate + NAD+ + 2 H2O <=> L-erythro-4-Hydroxyglutamate + NADH + H+ (R04444, EC 1.2.1.88). Catalysed by RHH-type transcriptional regulator, proline utilization regulon repressor / proline dehydrogenase / delta 1-pyrroline-5-carboxylate dehydrogenase: HPOKI828_00325.
L-1-Pyrroline-3-hydroxy-5-carboxylate => L-erythro-4-Hydroxyglutamate. L-1-Pyrroline-3-hydroxy-5-carboxylate + NADP+ + 2 H2O <=> L-erythro-4-Hydroxyglutamate + NADPH + H+ (R04445, EC 1.2.1.88). Catalysed by RHH-type transcriptional regulator, proline utilization regulon repressor / proline dehydrogenase / delta 1-pyrroline-5-carboxylate dehydrogenase: HPOKI828_00325.

## Modules complete in this genome
Proline degradation, proline => glutamate (M00970)
